Glucosinolate biosynthesis in an organism or community that the file does not name
Subsystem of Generated from BioCyc Pathway/Genome Database (SystemsBioinformatics/pub-data), a genome-scale metabolic model of an organism or community that the file does not name. It holds 5 reactions and 1 gene.
The model file names no subsystems; reactions are grouped by the subsystem or pathway that their identifiers have in BiGG, VMH, KEGG or MetaCyc, so a group may be only a fragment of its pathway.

- 3-[(7'-methylthio)heptyl]malate + NAD+ → 10-(methylthio)-2-oxodecanoate + CO2 + NADH in the CCO-CYTOSOL. 3-(7'-methylthio)heptylmalate oxidoreductase (decarboxylating) (EC 1.1.1.85), encoded by BP1483. BIOCYC: RXNQT-4178
- 3-[(6'-methylthio)hexyl]malate + NAD+ → 9-(methylthio)-2-oxononanoate + CO2 + NADH in the CCO-CYTOSOL. 3-(6'-methylthio)hexylmalate oxidoreductase (decarboxylating) (EC 1.1.1.85), encoded by BP1483. BIOCYC: RXNQT-4174
- 3-[(5'-methylthio)pentyl]malate + NAD+ → 8-(methylthio)-2-oxooctanoate + CO2 + NADH in the CCO-CYTOSOL. 3-(5'-methylthio)pentylmalate oxidoreductase (decarboxylating) (EC 1.1.1.85), encoded by BP1483. BIOCYC: RXNQT-4171
- 3-[(4'-methylthio)butyl]malate + NAD+ → 7-(methylthio)-2-oxoheptanoate + CO2 + NADH in the CCO-CYTOSOL. 3-(4'-methylthio)butylmalate oxidoreductase (decarboxylating) (EC 1.1.1.85), encoded by BP1483. BIOCYC: RXNQT-4168
- 3-[(3'-methylthio)propyl]malate + NAD+ → 6-(methylthio)-2-oxohexanoate + CO2 + NADH in the CCO-CYTOSOL. 3-(3'-methylthio)propylmalate oxidoreductase (decarboxylating) (EC 1.1.1.85), encoded by BP1483. BIOCYC: RXNQT-4165